One subsystem of 374_genome (pavan-kumar-s/community_modelling), a genome-scale metabolic model of an organism or community that the file does not name: 13 reactions and 4 genes.

reaction | equation | compartment | EC | gene rule | PMID
quinone reductase | H+ + NADH + Menaquinone 7 -> NAD + mql7 | cytosol | 7.1.1.2, 1.6.5.3 | NODE_1_521226_522941 and NODE_2_181421_179478 and (NODE_2_174750_173053 or NODE_3_307699_306659) | -
NADH:ubiquinone oxidoreductase | H+ + NADH + Q -> NAD + QH2 | cytosol | 7.1.1.2, 1.6.5.3 | NODE_1_521226_522941 and NODE_2_181421_179478 and NODE_3_307699_306659 | -
NADH dehydrogenase (ubiquinone-8 & 3 protons) (periplasm) | 5 H+ [cytosol] + NADH [cytosol] + Ubiquinone-8 [cytosol] <-> NAD [cytosol] + 4 H+ [extracellular space] + Ubiquinol-8 [cytosol] | several | 7.1.1.2, 1.6.5.3 | NODE_1_521226_522941 and NODE_2_181421_179478 and (NODE_2_174750_173053 or NODE_3_307699_306659) | -
dihydronicotinamide adenine dinucleotide-coenzyme Q reductase | H+ + NADH + Ubiquinone-8 -> NAD + Ubiquinol-8 | cytosol | 7.1.1.2, 1.6.5.3 | NODE_1_521226_522941 and NODE_2_181421_179478 and (NODE_2_174750_173053 or NODE_3_307699_306659) | -
Complex I dehydrogenase | H+ + NADH + Ubiquinone-6 -> NAD + Ubiquinol-6 | cytosol | 7.1.1.2, 1.6.5.3 | NODE_1_521226_522941 and NODE_2_181421_179478 and (NODE_2_174750_173053 or NODE_3_307699_306659) | -
NADH dehydrogenase (menaquinone-7 & 4 protons) | 5 H+ [cytosol] + NADH [cytosol] + Menaquinone 7 [cytosol] -> NAD [cytosol] + 4 H+ [extracellular space] + mql7 [cytosol] | several | 7.1.1.2, 1.6.5.3 | NODE_1_521226_522941 and NODE_2_181421_179478 and (NODE_2_174750_173053 or NODE_3_307699_306659) | -
NADH dehydrogenase (methylmenaquinone-7 & 4 protons) | 5 H+ [cytosol] + NADH [cytosol] + methylmenaquinone 7 [cytosol] <-> NAD [cytosol] + 4 H+ [extracellular space] + methymenaquinol 7 [cytosol] | several | 7.1.1.2, 1.6.5.3 | NODE_1_521226_522941 and NODE_2_181421_179478 and (NODE_2_174750_173053 or NODE_3_307699_306659) | -
NADH dehydrogenase (menaquinone-8 & 0 protons) | H+ + NADH + Menaquinone 8 -> NAD + Menaquinol 8 | cytosol | 7.1.1.2, 1.6.5.3 | NODE_1_521226_522941 and NODE_2_181421_179478 and (NODE_2_174750_173053 or NODE_3_307699_306659) | -
NADH dehydrogenase (menaquinone-8 & 3 protons) (periplasm) | NAD [cytosol] + 3 H+ [extracellular space] + Menaquinol 8 [cytosol] -> 4 H+ [cytosol] + NADH [cytosol] + Menaquinone 8 [cytosol] | several | 7.1.1.2, 1.6.5.3 | NODE_1_521226_522941 and NODE_2_181421_179478 and (NODE_2_174750_173053 or NODE_3_307699_306659) | -
NADH dehydrogenase (menaquinone-8 & 2 protons) | 3 H+ [cytosol] + NADH [cytosol] + Menaquinone 8 [cytosol] -> NAD [cytosol] + 2 H+ [extracellular space] + Menaquinol 8 [cytosol] | several | 7.1.1.2, 1.6.5.3 | NODE_1_521226_522941 and NODE_2_181421_179478 and (NODE_2_174750_173053 or NODE_3_307699_306659) | -
NADH dehydrogenase (demethylmenaquinone-8 & 3 protons) (periplasm) | NAD [cytosol] + 3 H+ [extracellular space] + 2-Demethylmenaquinol 8 [cytosol] -> 4 H+ [cytosol] + NADH [cytosol] + 2-Demethylmenaquinone 8 [cytosol] | several | 7.1.1.2, 1.6.5.3 | NODE_1_521226_522941 and NODE_2_181421_179478 and (NODE_2_174750_173053 or NODE_3_307699_306659) | -
quinone reductase | H+ + NADH + 2-Demethylmenaquinone 8 -> NAD + 2-Demethylmenaquinol 8 | cytosol | 7.1.1.2, 1.6.5.3 | NODE_1_521226_522941 and NODE_2_181421_179478 and (NODE_2_174750_173053 or NODE_3_307699_306659) | -
NADH dehydrogenase (demethylmenaquinone-8 & 2.8 protons) | 3.8 H+ [cytosol] + NADH [cytosol] + 2-Demethylmenaquinone 8 [cytosol] -> NAD [cytosol] + 2.8 H+ [extracellular space] + 2-Demethylmenaquinol 8 [cytosol] | several | 7.1.1.2, 1.6.5.3 | NODE_1_521226_522941 and NODE_2_181421_179478 and (NODE_2_174750_173053 or NODE_3_307699_306659) | -

Subsystem: succinate to cytochrome c oxidase via plastocyanin